One subsystem of AGORA 1.03 Enterococcus durans ATCC 6056, a genome-scale metabolic model of Enterococcus durans ATCC 6056: 11 reactions and 12 genes.

- N6-(1,2-Dicarboxyethyl)-AMP <=> AMP + Fumarate in the cytosol. adenylsuccinate lyase (EC 4.3.2.2), encoded by 1140001.3.peg.732.
- (S)-2-[5-Amino-1-(5-phospho-D-ribosyl)imidazole-4-carboxamido]succinate <=> 5-Amino-1-(5-Phospho-D-ribosyl)imidazole-4-carboxamide + Fumarate in the cytosol. adenylosuccinate lyase (EC 4.3.2.2), encoded by 1140001.3.peg.732.
- 10-Formyltetrahydrofolate + 5-Amino-1-(5-Phospho-D-ribosyl)imidazole-4-carboxamide <=> 5-Formamido-1-(5-phospho-D-ribosyl)imidazole-4-carboxamide + 5,6,7,8-Tetrahydrofolate in the cytosol. Phosphoribosylaminoimidazolecarboxamide Formyltransferase (EC 2.1.2.3), encoded by 1140001.3.peg.723.
- H2O + IMP <=> 5-Formamido-1-(5-phospho-D-ribosyl)imidazole-4-carboxamide in the cytosol. IMP Cyclohydrolase (EC 2.1.2.3, 3.5.4.10), encoded by 1140001.3.peg.723.
- L-glutamine + H2O + 5-Phospho-alpha-D-ribose 1-diphosphate => L-glutamate(1-) + Diphosphate + 5-Phospho-beta-D-ribosylamine in the cytosol. Glutamine Phosphoribosyldiphosphate Amidotransferase (EC 2.4.2.14), encoded by 1140001.3.peg.726.
- ATP + Glycine + 5-Phospho-beta-D-ribosylamine => ADP + N1-(5-Phospho-D-ribosyl)glycinamide + H+ + phosphate in the cytosol. phosphoribosylglycinamide synthetase, encoded by 1140001.3.peg.722.
- 10-Formyltetrahydrofolate + N1-(5-Phospho-D-ribosyl)glycinamide => N2-Formyl-N1-(5-phospho-D-ribosyl)glycinamide + H+ + 5,6,7,8-Tetrahydrofolate in the cytosol. phosphoribosylglycinamide formyltransferase, irreversible, encoded by 1140001.3.peg.724.
- ATP + N2-Formyl-N1-(5-phospho-D-ribosyl)glycinamide + L-glutamine + H2O => ADP + 2-(Formamido)-N1-(5-phospho-D-ribosyl)acetamidine + L-glutamate(1-) + H+ + phosphate in the cytosol. Phosphoribosylformylglycinamidine Synthase (EC 6.3.5.3), encoded by 1140001.3.peg.727 or 1140001.3.peg.728 or 1140001.3.peg.729.
- ATP + 2-(Formamido)-N1-(5-phospho-D-ribosyl)acetamidine => ADP + 5-amino-1-(5-phospho-D-ribosyl)imidazole + 2 H+ + phosphate in the cytosol. phosphoribosylaminoimidazole synthase (EC 6.3.3.1), encoded by 1140001.3.peg.725.
- 5-amino-1-(5-phospho-D-ribosyl)imidazole + ATP + Bicarbonate => 5-amino-1-(5-phospho-D-ribosyl)imidazole-4-carboxylate + ADP + H+ + phosphate in the cytosol. Phosphoribosylaminoimidazole carboxylase, encoded by 1140001.3.peg.733 or 1140001.3.peg.734.
- 5-amino-1-(5-phospho-D-ribosyl)imidazole-4-carboxylate + L-aspartate(1-) + ATP => (S)-2-[5-Amino-1-(5-phospho-D-ribosyl)imidazole-4-carboxamido]succinate + ADP + H+ + phosphate in the cytosol. phosphoribosylaminoimidazolesuccinocarboxamide synthase (EC 6.3.2.6), encoded by 1140001.3.peg.730.

Subsystem: Purine synthesis